A KEGG organism pathway
Organism: Vibrio sp. MA40-2
Derived from the reference map by orthology, which does not show that the pathway is active here.
Only part of this genome's gene assignments is listed here.

Reactions:
- 3-[(3aS,4S,5R,7aS)-5-Hydroxy-7a-methyl-1-oxooctahydro-1H-inden-4-yl]-3-oxopropanoyl-CoA => Acetyl-CoA + (3aS,4S,5R,7aS)-5-Hydroxy-7a-methyl-1-oxooctahydro-1H-indene-4-carboxyl-CoA. 3-[(3aS,4S,5R,7aS)-5-Hydroxy-7a-methyl-1-oxooctahydro-1H-inden-4-yl]-3-oxopropanoyl-CoA + CoA <=> (3aS,4S,5R,7aS)-5-Hydroxy-7a-methyl-1-oxooctahydro-1H-indene-4-carboxyl-CoA + Acetyl-CoA (R13479, EC 2.3.1.16). Catalysed by acetyl-CoA acyltransferase: fadI (ACLKML_07875), fadA (ACLKML_11860).
- 9-Carboxy-6-methyl-3,7-dioxononanoyl-CoA => Acetyl-CoA + 7-Carboxy-4-methyl-5-oxoheptanoyl-CoA. 9-Carboxy-6-methyl-3,7-dioxononanoyl-CoA + CoA <=> 7-Carboxy-4-methyl-5-oxoheptanoyl-CoA + Acetyl-CoA (R13483, EC 2.3.1.16). Catalysed by acetyl-CoA acyltransferase: fadI, fadA.
- 3,24-Dioxocholest-4-en-26-oyl-CoA => Propanoyl-CoA + 3-Oxochol-4-en-24-oyl-CoA. 3,24-Dioxocholest-4-en-26-oyl-CoA + CoA <=> 3-Oxochol-4-en-24-oyl-CoA + Propanoyl-CoA (R13467, EC 2.3.1.16). Catalysed by acetyl-CoA acyltransferase: fadI, fadA.
- 3,22-Dioxochol-4-en-24-oyl-CoA => Acetyl-CoA + 3-Oxopregnene-20-carboxyl-CoA. 3,22-Dioxochol-4-en-24-oyl-CoA + CoA <=> 3-Oxopregnene-20-carboxyl-CoA + Acetyl-CoA (R13471, EC 2.3.1.16). Catalysed by acetyl-CoA acyltransferase: fadI, fadA.

The pathway described above: Steroid degradation - Vibrio sp. MA40-2
KEGG pathway via00984
Class: Metabolism > Xenobiotics biodegradation and metabolism
